Pathway: Biosynthesis of secondary metabolites - Pyrobaculum aerophilum (part 2 of 2)
KEGG pathway pai01110
Organism: Pyrobaculum aerophilum (Prokaryotes > Archaea > Thermoproteota > Pyrobaculum)
Derived from the reference map by orthology, which does not show that the pathway is active here.

## Further reactions
Acetaldehyde <=> Acetate. Acetaldehyde + NAD+ + H2O <=> Acetate + NADH + H+ (R00710, EC 1.2.1.3). Catalysed by aldehyde dehydrogenase (NAD+): PAE2480.
Acetate <=> Acetyl-CoA. ATP + Acetate + CoA <=> AMP + Diphosphate + Acetyl-CoA (R00235, EC 6.2.1.1). Catalysed by acetyl-CoA synthetase: PAE2481, PAE2865, PAE2867.
Propanoyl-CoA + Acetyl-CoA <=> 2-Methylacetoacetyl-CoA. Propanoyl-CoA + Acetyl-CoA <=> CoA + 2-Methylacetoacetyl-CoA (R00927, EC 2.3.1.16). Catalysed by acetyl-CoA acyltransferase: PAE3656.
cis-beta-D-Glucosyl-2-hydroxycinnamate <=> cis-2-Hydroxycinnamate. cis-beta-D-Glucosyl-2-hydroxycinnamate + H2O <=> cis-2-Hydroxycinnamate + D-Glucose (R04998, EC 3.2.1.21). Catalysed by beta-glucosidase: PAE1736.
Malonyl-CoA <=> Dodecanoyl-[acyl-carrier protein]. Malonyl-CoA + Acetyl-CoA <=> Dodecanoyl-[acyl-carrier protein] (R11671). Catalysed by 3-oxoacyl-[acyl-carrier protein] reductase: PAE0797, PAE2089, PAE2832.
L-Aspartate <=> Oxaloacetate. L-Aspartate + 2-Oxoglutarate <=> Oxaloacetate + L-Glutamate (R00355, EC 2.6.1.1). Catalysed by aspartate aminotransferase: PAE1964, PAE2251.
Glycerone phosphate <=> sn-Glycerol 1-phosphate. sn-Glycerol 1-phosphate + NAD+ <=> Glycerone phosphate + NADH + H+ (R05679, EC 1.1.1.261). Catalysed by glycerol-1-phosphate dehydrogenase [NAD(P)+]: PAE1685.
sn-Glycerol 1-phosphate <=> 3-(O-Geranylgeranyl)-sn-glycerol 1-phosphate. Geranylgeranyl diphosphate + sn-Glycerol 1-phosphate <=> Diphosphate + 3-(O-Geranylgeranyl)-sn-glycerol 1-phosphate (R04158, EC 2.5.1.41). Catalysed by phosphoglycerol geranylgeranyltransferase: PAE3045.
3-(O-Geranylgeranyl)-sn-glycerol 1-phosphate <=> 2,3-Bis-(O-geranylgeranyl)-sn-glycerol 1-phosphate. Geranylgeranyl diphosphate + 3-(O-Geranylgeranyl)-sn-glycerol 1-phosphate <=> Diphosphate + 2,3-Bis-(O-geranylgeranyl)-sn-glycerol 1-phosphate (R04520, EC 2.5.1.42). Catalysed by geranylgeranylglycerol-phosphate geranylgeranyltransferase: PAE1784.
2,3-Bis-(O-geranylgeranyl)-sn-glycerol 1-phosphate <=> CDP-2,3-bis-(O-geranylgeranyl)-sn-glycerol. CTP + 2,3-Bis-(O-geranylgeranyl)-sn-glycerol 1-phosphate <=> Diphosphate + CDP-2,3-bis-(O-geranylgeranyl)-sn-glycerol (R08966, EC 2.7.7.67). Catalysed by CDP-2,3-bis-(O-geranylgeranyl)-sn-glycerol synthase: PAE0660.
2,3-Bis-(O-geranylgeranyl)-sn-glycerol 1-phosphate <=> 2,3-Bis-(O-phytanyl)-sn-glycerol 1-phosphate. 2,3-Bis-(O-phytanyl)-sn-glycerol 1-phosphate + 8 NAD+ <=> 2,3-Bis-(O-geranylgeranyl)-sn-glycerol 1-phosphate + 8 NADH + 8 H+ (R10325, EC 1.3.1.101). Catalysed by digeranylgeranylglycerophospholipid reductase: PAE2159.
2,3-Bis-(O-geranylgeranyl)-sn-glycerol 1-phosphate <=> 2,3-Bis-(O-phytanyl)-sn-glycerol 1-phosphate. 2,3-Bis-(O-phytanyl)-sn-glycerol 1-phosphate + 8 NADP+ <=> 2,3-Bis-(O-geranylgeranyl)-sn-glycerol 1-phosphate + 8 NADPH + 8 H+ (R10326, EC 1.3.1.101). Catalysed by digeranylgeranylglycerophospholipid reductase: PAE2159.
2,3-Bis-(O-geranylgeranyl)-sn-glycerol 1-phosphate <=> 2,3-Bis-(O-phytanyl)-sn-glycerol 1-phosphate. 2,3-Bis-(O-phytanyl)-sn-glycerol 1-phosphate + Acceptor <=> 2,3-Bis-(O-geranylgeranyl)-sn-glycerol 1-phosphate + Reduced acceptor (R10331, EC 1.3.7.11). Catalysed by digeranylgeranylglycerophospholipid reductase: PAE2159.
Glycerone phosphate <=> sn-Glycerol 1-phosphate. sn-Glycerol 1-phosphate + NADP+ <=> Glycerone phosphate + NADPH + H+ (R05680, EC 1.1.1.261). Catalysed by glycerol-1-phosphate dehydrogenase [NAD(P)+]: PAE1685.
Pyruvate <=> Phosphoenolpyruvate. ATP + Pyruvate + H2O <=> AMP + Phosphoenolpyruvate + Orthophosphate (R00199, EC 2.7.9.2). Catalysed by pyruvate, water dikinase: PAE2423.
Pyruvate <=> Phosphoenolpyruvate. ATP + Pyruvate <=> ADP + Phosphoenolpyruvate (R00200, EC 2.7.1.40). Catalysed by pyruvate kinase: PAE0819.
Pyruvate <=> Acetyl-CoA. Pyruvate + CoA + NAD+ <=> Acetyl-CoA + CO2 + NADH + H+ (R00209, EC 1.2.1.104). Catalysed by pyruvate dehydrogenase E1 component subunit alpha: PAE2644; pyruvate dehydrogenase E1 component subunit beta: PAE2646; dihydrolipoyl dehydrogenase: PAE2649; pyruvate dehydrogenase E2 component (dihydrolipoyllysine-residue acetyltransferase): PAE2648.
Pyruvate <=> Acetyl-CoA. 2 Reduced ferredoxin + Acetyl-CoA + CO2 + 2 H+ <=> 2 Oxidized ferredoxin + Pyruvate + CoA (R01196, EC 1.2.7.1, 1.2.7.11). Catalysed by pyruvate ferredoxin oxidoreductase alpha subunit: PAE1042, PAE3275; pyruvate ferredoxin oxidoreductase beta subunit: PAE1043, PAE3274; pyruvate ferredoxin oxidoreductase delta subunit: PAE1041, PAE3276; pyruvate ferredoxin oxidoreductase gamma subunit: PAE1040, PAE3279; 2-oxoglutarate/2-oxoacid ferredoxin oxidoreductase subunit alpha: PAE0939, PAE1559, PAE2736; 2-oxoglutarate/2-oxoacid ferredoxin oxidoreductase subunit beta: PAE0938, PAE1558, PAE2737.
4-Coumarate <=> 4-Hydroxystyrene. 4-Coumarate <=> 4-Hydroxystyrene + CO2 (R02952, EC 4.1.1.102). Catalysed by flavin prenyltransferase: PAE1481.
L-Tyrosine <=> 3-(4-Hydroxyphenyl)pyruvate. L-Tyrosine + 2-Oxoglutarate <=> 3-(4-Hydroxyphenyl)pyruvate + L-Glutamate (R00734, EC 2.6.1.1, 2.6.1.9). Catalysed by aspartate aminotransferase: PAE1964, PAE2251; histidinol-phosphate aminotransferase: PAE0918, PAE0958.
3-[(1-Carboxyvinyl)oxy]benzoate <=> 6-Amino-6-deoxyfutalosine. S-Adenosyl-L-methionine + 3-[(1-Carboxyvinyl)oxy]benzoate + H2O <=> 6-Amino-6-deoxyfutalosine + L-Methionine + HCO3- (R10667, EC 2.5.1.120). Catalysed by aminodeoxyfutalosine synthase: PAE1163.
Dehypoxanthine futalosine <=> Cyclic dehypoxanthine futalosine. Dehypoxanthine futalosine + S-Adenosyl-L-methionine <=> Cyclic dehypoxanthine futalosine + 5'-Deoxyadenosine + L-Methionine (R08588, EC 1.21.98.1). Catalysed by cyclic dehypoxanthinyl futalosine synthase: PAE1164.
Cyclic dehypoxanthine futalosine <=> 1,4-Dihydroxy-6-naphthoate. Cyclic dehypoxanthine futalosine <=> 1,4-Dihydroxy-6-naphthoate + Glycerone (R08589, EC 4.1.99.29). Catalysed by 5,8-dihydroxy-2-naphthoate synthase: PAE1369.
2-Oxoglutarate <=> Succinyl-CoA. 2 Reduced ferredoxin + Succinyl-CoA + CO2 + 2 H+ <=> 2 Oxidized ferredoxin + 2-Oxoglutarate + CoA (R01197, EC 1.2.7.11, 1.2.7.3). Catalysed by 2-oxoglutarate/2-oxoacid ferredoxin oxidoreductase subunit alpha: PAE0939, PAE1559, PAE2736; 2-oxoglutarate/2-oxoacid ferredoxin oxidoreductase subunit beta: PAE0938, PAE1558, PAE2737.
2-Oxoglutarate <=> Succinyl-CoA. 2-Oxoglutarate + CoA + NAD+ <=> Succinyl-CoA + CO2 + NADH + H+ (R08549, EC 1.2.1.105). Catalysed by dihydrolipoyl dehydrogenase: PAE2649.
L-Glutamate <=> 2-Oxoglutarate. 2 L-Glutamate + NADP+ <=> L-Glutamine + 2-Oxoglutarate + NADPH + H+ (R00114, EC 1.4.1.13). Catalysed by glutamate synthase (NADPH) small chain: PAE3227.
3-Phospho-D-glycerate <=> 3-Phospho-D-glyceroyl phosphate. ATP + 3-Phospho-D-glycerate <=> ADP + 3-Phospho-D-glyceroyl phosphate (R01512, EC 2.7.2.3). Catalysed by phosphoglycerate kinase: PAE1742.
3-Phospho-D-glycerate <=> 3-Phosphonooxypyruvate. 3-Phospho-D-glycerate + NAD+ <=> 3-Phosphonooxypyruvate + NADH + H+ (R01513, EC 1.1.1.95). Catalysed by D-3-phosphoglycerate dehydrogenase / 2-oxoglutarate reductase: PAE3320.
L-Serine <=> Pyruvate. L-Serine <=> Pyruvate + Ammonia (R00220, EC 4.3.1.19). Catalysed by threonine dehydratase: PAE2316.
L-Serine <=> O-Phospho-L-serine. O-Phospho-L-serine + H2O <=> L-Serine + Orthophosphate (R00582, EC 3.1.3.3). Catalysed by phosphoserine phosphatase: PAE2017.
2-(2'-Methylthio)ethylmalic acid <=> 3-(2'-Methylthio)ethylmalic acid (R08620, EC 4.2.1.170). Catalysed by 3-isopropylmalate/(R)-2-methylmalate dehydratase large subunit: PAE1984.
2-Oxo-5-methylthiopentanoic acid <=> Homomethionine. 2-Oxo-5-methylthiopentanoic acid + L-Amino acid <=> Homomethionine + 2-Oxo acid (R08622, EC 2.6.1.-). Catalysed by branched-chain amino acid aminotransferase: PAE3297.
L-Homocysteine <=> L-Methionine. 5-Methyltetrahydropteroyltri-L-glutamate + L-Homocysteine <=> Tetrahydropteroyltri-L-glutamate + L-Methionine (R04405, EC 2.1.1.14). Catalysed by 5-methyltetrahydropteroyltriglutamate--homocysteine methyltransferase: PAE3655.
D-Glycerate <=> 2-Phospho-D-glycerate. D-Glycerate + ATP <=> 2-Phospho-D-glycerate + ADP (R08572, EC 2.7.1.165). Catalysed by glycerate 2-kinase: PAE1309.
2-Phospho-D-glycerate <=> Phosphoenolpyruvate. 2-Phospho-D-glycerate <=> Phosphoenolpyruvate + H2O (R00658, EC 4.2.1.11). Catalysed by enolase 1/2/3: PAE0812.
2-Phospho-D-glycerate <=> 3-Phospho-D-glycerate (R01518, EC 5.4.2.12). Catalysed by 2,3-bisphosphoglycerate-independent phosphoglycerate mutase: PAE2326.
Ammonia <=> Carbamoyl phosphate. ATP + Ammonia + HCO3- <=> ADP + Carbamoyl phosphate + H2O (R00150, EC 2.7.2.2). Catalysed by carbamate kinase: PAE1552.
Ammonia <=> L-Glutamine. L-Glutamine + H2O <=> L-Glutamate + Ammonia (R00256, EC 3.5.1.2, 6.3.5.5). Catalysed by carbamoyl-phosphate synthase large subunit: PAE0947; carbamoyl-phosphate synthase small subunit: PAE0946; phosphoribosylformylglycinamidine synthase subunit PurQ / glutaminase: PAE0222.
L-Proline <=> (S)-1-Pyrroline-5-carboxylate. L-Proline + NAD+ <=> (S)-1-Pyrroline-5-carboxylate + NADH + H+ (R01248, EC 1.5.1.2). Catalysed by pyrroline-5-carboxylate reductase: PAE1917.
L-Proline <=> (S)-1-Pyrroline-5-carboxylate. L-Proline + NADP+ <=> (S)-1-Pyrroline-5-carboxylate + NADPH + H+ (R01251, EC 1.5.1.2). Catalysed by pyrroline-5-carboxylate reductase: PAE1917.
ADP <=> ATP. ATP + H2O <=> ADP + Orthophosphate (R00086, EC 3.6.1.15). Catalysed by nucleoside-triphosphatase: PAE3292.
Links D-Glyceraldehyde and D-Glycerate. D-Glyceraldehyde + NAD+ + H2O <=> D-Glycerate + NADH + H+ (R01752, EC 1.2.1.3). Catalysed by aldehyde dehydrogenase (NAD+): PAE2480.
ADP <=> ATP. ATP + NDP <=> ADP + Nucleoside triphosphate (R00331, EC 2.7.4.6). Catalysed by nucleoside-diphosphate kinase: PAE1561.
S-Adenosylmethioninamine + Putrescine <=> Spermidine. S-Adenosylmethioninamine + Putrescine <=> 5'-Methylthioadenosine + Spermidine (R01920, EC 2.5.1.16). Catalysed by spermidine synthase: PAE1203.
2-Polyprenyl-6-methoxy-1,4-benzoquinone <=> 2-Polyprenyl-3-methyl-6-methoxy-1,4-benzoquinone. 2-Polyprenyl-6-methoxy-1,4-benzoquinone + S-Adenosyl-L-methionine <=> 2-Polyprenyl-3-methyl-6-methoxy-1,4-benzoquinone + S-Adenosyl-L-homocysteine (R08774). Catalysed by demethylmenaquinone methyltransferase / 2-methoxy-6-polyprenyl-1,4-benzoquinol methylase: PAE2338.
D-Fructose 1,6-bisphosphate <=> Glycerone phosphate + D-Glyceraldehyde 3-phosphate (R01068, EC 4.1.2.13). Catalysed by fructose 1,6-bisphosphate aldolase/phosphatase: PAE0944.
D-Glyceraldehyde 3-phosphate <=> Glycerone phosphate (R01015, EC 5.3.1.1). Catalysed by triosephosphate isomerase (TIM): PAE1501.
D-Glyceraldehyde 3-phosphate <=> 3-Phospho-D-glyceroyl phosphate. D-Glyceraldehyde 3-phosphate + Orthophosphate + NAD+ <=> 3-Phospho-D-glyceroyl phosphate + NADH + H+ (R01061, EC 1.2.1.59). Catalysed by glyceraldehyde-3-phosphate dehydrogenase (NAD(P)+) (phosphorylating): PAE1740.
D-Glyceraldehyde 3-phosphate <=> 3-Phospho-D-glyceroyl phosphate. D-Glyceraldehyde 3-phosphate + Orthophosphate + NADP+ <=> 3-Phospho-D-glyceroyl phosphate + NADPH + H+ (R01063, EC 1.2.1.59). Catalysed by glyceraldehyde-3-phosphate dehydrogenase (NAD(P)+) (phosphorylating): PAE1740.
D-Glyceraldehyde 3-phosphate + D-Fructose 6-phosphate <=> D-Erythrose 4-phosphate + D-Xylulose 5-phosphate. D-Fructose 6-phosphate + D-Glyceraldehyde 3-phosphate <=> D-Erythrose 4-phosphate + D-Xylulose 5-phosphate (R01067, EC 2.2.1.1). Catalysed by transketolase: PAE1927, PAE1929.
D-Glyceraldehyde 3-phosphate + Sedoheptulose 7-phosphate <=> D-Xylulose 5-phosphate + D-Ribose 5-phosphate. Sedoheptulose 7-phosphate + D-Glyceraldehyde 3-phosphate <=> D-Ribose 5-phosphate + D-Xylulose 5-phosphate (R01641, EC 2.2.1.1). Catalysed by transketolase: PAE1927, PAE1929.
D-Ribose 5-phosphate <=> 5-Phospho-alpha-D-ribose 1-diphosphate. ATP + D-Ribose 5-phosphate <=> AMP + 5-Phospho-alpha-D-ribose 1-diphosphate (R01049, EC 2.7.6.1). Catalysed by ribose-phosphate pyrophosphokinase: PAE2980.
D-Ribose 5-phosphate <=> D-Ribulose 5-phosphate (R01056, EC 5.3.1.6). Catalysed by ribose 5-phosphate isomerase A: PAE1027.
D-Fructose 6-phosphate <=> D-Fructose 1,6-bisphosphate. D-Fructose 1,6-bisphosphate + H2O <=> D-Fructose 6-phosphate + Orthophosphate (R00762, EC 3.1.3.11). Catalysed by fructose 1,6-bisphosphate aldolase/phosphatase: PAE0944.
L-2-Aminoadipate <=> 2-Oxoadipate. L-2-Aminoadipate + 2-Oxoglutarate <=> 2-Oxoadipate + L-Glutamate (R01939, EC 2.6.1.39). Catalysed by 2-aminoadipate transaminase: PAE2315.
2-Oxoadipate <=> Glutaryl-CoA. 2-Oxoadipate + CoA + NAD+ <=> Glutaryl-CoA + CO2 + NADH + H+ (R01933, EC 1.2.1.-). Catalysed by dihydrolipoyl dehydrogenase: PAE2649.
Indole <=> L-Tryptophan. L-Serine + Indole <=> L-Tryptophan + H2O (R00674, EC 4.2.1.20). Catalysed by tryptophan synthase alpha chain: PAE2458; tryptophan synthase beta chain: PAE2462; tryptophan synthase beta chain: PAE0257.
S-Adenosyl-L-methionine <=> S-Adenosylmethioninamine. S-Adenosyl-L-methionine + H+ <=> S-Adenosylmethioninamine + CO2 (R00178, EC 4.1.1.50). Catalysed by S-adenosylmethionine decarboxylase: PAE1490, PAE1749.
Agmatine <=> Putrescine. Agmatine + H2O <=> Putrescine + Urea (R01157, EC 3.5.3.11). Catalysed by agmatinase: PAE2260.
Prephenate <=> 3-(4-Hydroxyphenyl)pyruvate. Prephenate + NAD+ <=> 3-(4-Hydroxyphenyl)pyruvate + CO2 + NADH + H+ (R01728, EC 1.3.1.12). Catalysed by prephenate dehydrogenase: PAE1941.
Isocitrate <=> Oxalosuccinate. Isocitrate + NADP+ <=> Oxalosuccinate + NADPH + H+ (R01899, EC 1.1.1.42). Catalysed by isocitrate dehydrogenase: PAE1651.
Oxalosuccinate <=> 2-Oxoglutarate. Oxalosuccinate <=> 2-Oxoglutarate + CO2 (R00268, EC 1.1.1.42). Catalysed by isocitrate dehydrogenase: PAE1651.
(S)-Malate <=> Fumarate. (S)-Malate <=> Fumarate + H2O (R01082, EC 4.2.1.2). Catalysed by fumarate hydratase subunit alpha: PAE2132; fumarate hydratase subunit beta: PAE2131; fumarate hydratase, class II: PAE2743.
alpha-D-Glucose 6-phosphate <=> beta-D-Glucose 6-phosphate (R02739, EC 5.3.1.9). Catalysed by glucose/mannose-6-phosphate isomerase: PAE1610.
alpha-D-Glucose 6-phosphate <=> beta-D-Fructose 6-phosphate (R02740, EC 5.3.1.9). Catalysed by glucose/mannose-6-phosphate isomerase: PAE1610.
alpha-D-Glucose 6-phosphate <=> D-Fructose 6-phosphate (R13199, EC 5.3.1.9). Catalysed by glucose/mannose-6-phosphate isomerase: PAE1610.
D-Glucose 6-phosphate <=> D-Glucose. ATP + D-Glucose <=> ADP + D-Glucose 6-phosphate (R00299, EC 2.7.1.2). Catalysed by glucokinase: PAE3437.
D-Glucose 6-phosphate <=> D-Fructose 6-phosphate (R00771, EC 5.3.1.9). Catalysed by glucose/mannose-6-phosphate isomerase: PAE1610.
D-Glucose 6-phosphate <=> 1D-myo-Inositol 3-phosphate (R07324, EC 5.5.1.4). Catalysed by myo-inositol-1-phosphate synthase: PAE1761.
1D-myo-Inositol 3-phosphate <=> myo-Inositol. 1D-myo-Inositol 3-phosphate + H2O <=> myo-Inositol + Orthophosphate (R01187, EC 3.1.3.25). Catalysed by myo-inositol-1(or 4)-monophosphatase: PAE3055.
Starch <=> D-Glucose 1-phosphate. Starch + Orthophosphate <=> Amylose + D-Glucose 1-phosphate (R02111, EC 2.4.1.1). Catalysed by glycogen phosphorylase: PAE3422; 4-alpha-glucanotransferase: PAE1209.
Starch <=> Maltose + Dextrin. Starch <=> Dextrin + Maltose (R02112, EC 3.2.1.1). Catalysed by alpha-amylase: PAE3428.
Maltodextrin <=> Maltose. Maltodextrin + H2O <=> Maltose (R11262, EC 3.2.1.1). Catalysed by alpha-amylase: PAE3428.
O-Succinyl-L-homoserine <=> Succinate + L-Cystathionine. O-Succinyl-L-homoserine + L-Cysteine <=> L-Cystathionine + Succinate (R03260, EC 2.5.1.48). Catalysed by cystathionine gamma-synthase: PAE2420.
Succinate <=> Succinyl-CoA. ATP + Succinate + CoA <=> ADP + Orthophosphate + Succinyl-CoA (R00405, EC 6.2.1.5). Catalysed by succinyl-CoA synthetase alpha subunit: PAE2313; succinyl-CoA synthetase beta subunit: PAE2312.
Succinate <=> Fumarate. Quinone + Succinate <=> Hydroquinone + Fumarate (R02164, EC 1.3.5.1). Catalysed by succinate dehydrogenase flavoprotein subunit: PAE0716; succinate dehydrogenase iron-sulfur subunit: PAE0717; succinate dehydrogenase cytochrome b subunit: PAE0718; succinate dehydrogenase subunit D: (sdhD), PAE0719.
L-Threonine <=> 2-Oxobutanoate. L-Threonine <=> 2-Oxobutanoate + Ammonia (R00996, EC 4.3.1.19). Catalysed by threonine dehydratase: PAE2316.
Penicillin <=> 6-Aminopenicillanate. Penicillin + H2O <=> Carboxylate + 6-Aminopenicillanate (R02170, EC 3.5.1.11). Catalysed by penicillin G amidase: PAE3124.
Aminofructose 6-phosphate <=> Iminoerythrose 4-phosphate. Aminofructose 6-phosphate + D-Ribose 5-phosphate <=> Iminoerythrose 4-phosphate + Sedoheptulose 7-phosphate (R06590, EC 2.2.1.1). Catalysed by transketolase: PAE1927, PAE1929.
AMP <=> ADP. ATP + AMP <=> 2 ADP (R00127, EC 2.7.4.3). Catalysed by adenylate kinase: PAE1681, PAE2951; adenylate kinase: PAE2972.
Xanthosine 5'-phosphate <=> Xanthosine. Xanthosine 5'-phosphate + H2O <=> Xanthosine + Orthophosphate (R02719, EC 3.1.3.5). Catalysed by 5'/3'-nucleotidase: PAE2908, PAE3523.
L-Asparagine <=> L-Aspartate. L-Asparagine + H2O <=> L-Aspartate + Ammonia (R00485, EC 3.5.1.1). Catalysed by L-asparaginase / beta-aspartyl-peptidase: PAE3083.
Sulfate <=> Adenylyl sulfate. ATP + Sulfate <=> Diphosphate + Adenylyl sulfate (R00529, EC 2.7.7.4). Catalysed by sulfate adenylyltransferase: PAE2609.
L-Asparagine <=> L-Aspartate. ATP + L-Aspartate + L-Glutamine + H2O <=> AMP + Diphosphate + L-Asparagine + L-Glutamate (R00578, EC 6.3.5.4). Catalysed by asparagine synthase (glutamine-hydrolysing): PAE0376.
Ethanol <=> Acetaldehyde. Ethanol + NAD+ <=> Acetaldehyde + NADH + H+ (R00754, EC 1.1.1.1). Catalysed by alcohol dehydrogenase: PAE2051; alcohol dehydrogenase, propanol-preferring: PAE2051, PAE2931.
5-Phosphoribosylamine <=> 5-Phospho-alpha-D-ribose 1-diphosphate. 5-Phosphoribosylamine + Diphosphate + L-Glutamate <=> L-Glutamine + 5-Phospho-alpha-D-ribose 1-diphosphate + H2O (R01072, EC 2.4.2.14). Catalysed by amidophosphoribosyltransferase: PAE0218, PAE0226.
L-Leucine <=> 4-Methyl-2-oxopentanoate. L-Leucine + 2-Oxoglutarate <=> 4-Methyl-2-oxopentanoate + L-Glutamate (R01090, EC 2.6.1.42). Catalysed by branched-chain amino acid aminotransferase: PAE3297.
beta-D-Glucose <=> beta-D-Glucose 6-phosphate. ATP + beta-D-Glucose <=> ADP + beta-D-Glucose 6-phosphate (R01600, EC 2.7.1.2). Catalysed by glucokinase: PAE3437.
alpha-D-Glucose <=> alpha-D-Glucose 6-phosphate. ATP + alpha-D-Glucose <=> ADP + alpha-D-Glucose 6-phosphate (R01786, EC 2.7.1.2). Catalysed by glucokinase: PAE3437.
Prunasin <=> Mandelonitrile. Prunasin + H2O <=> Mandelonitrile + D-Glucose (R02558, EC 3.2.1.21). Catalysed by beta-glucosidase: PAE1736.
Prunasin <=> Amygdalin. Prunasin + D-Glucose <=> Amygdalin + H2O (R02985, EC 3.2.1.21). Catalysed by beta-glucosidase: PAE1736.
5-Phosphoribosylamine <=> 5'-Phosphoribosylglycinamide. ATP + 5-Phosphoribosylamine + Glycine <=> ADP + Orthophosphate + 5'-Phosphoribosylglycinamide (R04144, EC 6.3.4.13). Catalysed by phosphoribosylamine---glycine ligase: PAE0216.
5'-Phosphoribosylglycinamide <=> 5'-Phosphoribosyl-N-formylglycinamide. 10-Formyltetrahydrofolate + 5'-Phosphoribosylglycinamide <=> Tetrahydrofolate + 5'-Phosphoribosyl-N-formylglycinamide (R04325, EC 2.1.2.2). Catalysed by phosphoribosylglycinamide formyltransferase 1: PAE0219.
5'-Phosphoribosyl-N-formylglycinamide <=> 2-(Formamido)-N1-(5'-phosphoribosyl)acetamidine. ATP + 5'-Phosphoribosyl-N-formylglycinamide + L-Glutamine + H2O <=> ADP + Orthophosphate + 2-(Formamido)-N1-(5'-phosphoribosyl)acetamidine + L-Glutamate (R04463, EC 6.3.5.3). Catalysed by phosphoribosylformylglycinamidine synthase subunit PurS: PAE0224; phosphoribosylformylglycinamidine synthase subunit PurQ / glutaminase: PAE0222; phosphoribosylformylglycinamidine synthase subunit PurL: PAE0225.
2-(Formamido)-N1-(5'-phosphoribosyl)acetamidine <=> Aminoimidazole ribotide. ATP + 2-(Formamido)-N1-(5'-phosphoribosyl)acetamidine <=> ADP + Orthophosphate + Aminoimidazole ribotide (R04208, EC 6.3.3.1). Catalysed by phosphoribosylformylglycinamidine cyclo-ligase: PAE0221.
Aminoimidazole ribotide <=> 5-Carboxyamino-1-(5-phospho-D-ribosyl)imidazole. ATP + Aminoimidazole ribotide + HCO3- <=> ADP + Orthophosphate + 5-Carboxyamino-1-(5-phospho-D-ribosyl)imidazole (R07404, EC 6.3.4.18). Catalysed by 5-(carboxyamino)imidazole ribonucleotide synthase: PAE0232.
5-Carboxyamino-1-(5-phospho-D-ribosyl)imidazole <=> 1-(5-Phospho-D-ribosyl)-5-amino-4-imidazolecarboxylate (R07405, EC 5.4.99.18). Catalysed by 5-(carboxyamino)imidazole ribonucleotide mutase: PAE0250.
1-(5-Phospho-D-ribosyl)-5-amino-4-imidazolecarboxylate <=> 1-(5'-Phosphoribosyl)-5-amino-4-(N-succinocarboxamide)-imidazole. ATP + 1-(5-Phospho-D-ribosyl)-5-amino-4-imidazolecarboxylate + L-Aspartate <=> ADP + Orthophosphate + 1-(5'-Phosphoribosyl)-5-amino-4-(N-succinocarboxamide)-imidazole (R04591, EC 6.3.2.6). Catalysed by phosphoribosylaminoimidazole-succinocarboxamide synthase: PAE0215.
1-(5'-Phosphoribosyl)-5-amino-4-(N-succinocarboxamide)-imidazole <=> 1-(5'-Phosphoribosyl)-5-amino-4-imidazolecarboxamide. 1-(5'-Phosphoribosyl)-5-amino-4-(N-succinocarboxamide)-imidazole <=> Fumarate + 1-(5'-Phosphoribosyl)-5-amino-4-imidazolecarboxamide (R04559, EC 4.3.2.2). Catalysed by adenylosuccinate lyase: PAE0972.
1-(5'-Phosphoribosyl)-5-amino-4-imidazolecarboxamide <=> 1-(5'-Phosphoribosyl)-5-formamido-4-imidazolecarboxamide. Formate + ATP + 1-(5'-Phosphoribosyl)-5-amino-4-imidazolecarboxamide <=> ADP + Orthophosphate + 1-(5'-Phosphoribosyl)-5-formamido-4-imidazolecarboxamide (R06975, EC 6.3.4.23). Catalysed by 5-formaminoimidazole-4-carboxamide-1-(beta)-D-ribofuranosyl 5'-monophosphate synthetase: PAE0604, PAE0608.
2-Octaprenyl-6-methoxy-1,4-benzoquinone <=> 2-Octaprenyl-3-methyl-6-methoxy-1,4-benzoquinone. 2-Octaprenyl-6-methoxy-1,4-benzoquinone + S-Adenosyl-L-methionine <=> 2-Octaprenyl-3-methyl-6-methoxy-1,4-benzoquinone + S-Adenosyl-L-homocysteine (R04990). Catalysed by demethylmenaquinone methyltransferase / 2-methoxy-6-polyprenyl-1,4-benzoquinol methylase: PAE2338.
Sucrose <=> D-Fructose. Sucrose + H2O <=> D-Fructose + D-Glucose (R00801, EC 3.2.1.20). Catalysed by alpha-glucosidase: PAE1968.
UDP-glucose <=> alpha,alpha'-Trehalose 6-phosphate. UDP-glucose + alpha-D-Glucose 6-phosphate <=> UDP + alpha,alpha'-Trehalose 6-phosphate (R02737, EC 2.4.1.15). Catalysed by trehalose 6-phosphate synthase/phosphatase: PAE1272.
alpha,alpha'-Trehalose 6-phosphate <=> alpha,alpha-Trehalose. alpha,alpha'-Trehalose 6-phosphate + H2O <=> alpha,alpha-Trehalose + Orthophosphate (R02778, EC 3.1.3.12). Catalysed by trehalose 6-phosphate synthase/phosphatase: PAE1272.
Enzyme N6-(dihydrolipoyl)lysine + NAD+ <=> Enzyme N6-(lipoyl)lysine + NADH + H+ (R07618, EC 1.8.1.4). Catalysed by dihydrolipoyl dehydrogenase: PAE2649.

## Other genes on the map
PAE3383: pyruvate, phosphate dikinase [K01006; EC 2.7.9.1]
PAE2882: acetylglutamate kinase (argB) [K05828; EC 2.7.2.17, 2.7.2.19]
PAE2881: N-acetyl-gamma-glutamyl-phosphate reductase (argC) [K05829; EC 1.2.1.103, 1.2.1.106]
PAE2515: acetylornithine aminotransferase (argD) [K05830; EC 2.6.1.118, 2.6.1.124]

## Modules complete in this genome
Valine/isoleucine biosynthesis, pyruvate => valine / 2-oxobutanoate => isoleucine (M00019)
Shikimate pathway, phosphoenolpyruvate + erythrose-4P => chorismate (M00022)
Tryptophan biosynthesis, chorismate => tryptophan (M00023)
C10-C20 isoprenoid biosynthesis, bacteria (M00364)
C10-C20 isoprenoid biosynthesis, archaea (M00365)
Glyoxylate cycle (M00012)
Threonine biosynthesis, aspartate => homoserine => threonine (M00018)
Leucine biosynthesis, 2-oxoisovalerate => 2-oxoisocaproate (M00432)
C5 isoprenoid biosynthesis, mevalonate pathway, archaea (M00849)

## Related pathways
Glycolysis / Gluconeogenesis; Citrate cycle (TCA cycle); Pentose phosphate pathway; Ubiquinone and other terpenoid-quinone biosynthesis; Arginine biosynthesis; Purine metabolism; Alanine, aspartate and glutamate metabolism; Glycine, serine and threonine metabolism; Monobactam biosynthesis; Cysteine and methionine metabolism; Valine, leucine and isoleucine degradation; Valine, leucine and isoleucine biosynthesis; Lysine biosynthesis; Histidine metabolism; Tryptophan metabolism; Phenylalanine, tyrosine and tryptophan biosynthesis; Novobiocin biosynthesis; Cyanoamino acid metabolism; Starch and sucrose metabolism; Streptomycin biosynthesis; Glycerophospholipid metabolism; alpha-Linolenic acid metabolism; Glyoxylate and dicarboxylate metabolism; Butanoate metabolism; Riboflavin metabolism; Pantothenate and CoA biosynthesis; Porphyrin metabolism; Terpenoid backbone biosynthesis; Biosynthesis of various plant secondary metabolites
